Vitamin B6 metabolism in Staphylococcus epidermidis A487
Subsystem of AGORA2 Staphylococcus epidermidis A487, a genome-scale metabolic model of Staphylococcus epidermidis A487, version 2.01. It holds 6 reactions and 8 genes.

1. 4-Hydroxy-L-threonine synthase, EC 4.2.3.1
   H2O + O-Phospho-4-hydroxy-L-threonine → 4-Hydroxy-L-threonine + phosphate  (cytosol)
   Genes: SEA486_RS04425

2. Erythrose 4-phosphate dehydrogenase, EC 1.2.1.72
   D-Erythrose 4-phosphate + H2O + NAD+ ⇌ 4-Phospho-D-erythronate + 2 H+ + NADH  (cytosol)
   Genes: 904143.3.395.peg

3. Erythronate 4-phosphate (4per) dehydrogenase, EC 1.1.1.290
   4-Phospho-D-erythronate + NAD+ ⇌ H+ + NADH + 2-Oxo-3-hydroxy-4-phosphobutanoate  (cytosol)
   Genes: 904143.3.1211_4.peg or 904143.3.1676_4.peg

4. NAD-dependent threonine 4-phosphate dehydrogenase, EC 1.1.1.262
   NAD+ + O-Phospho-4-hydroxy-L-threonine ⇌ 2-Amino-3-oxo-4-phosphonooxybutyrate + H+ + NADH  (cytosol)
   Genes: 904143.3.2114_6.peg

5. Pyridoxine biosynthesis glutamine amidotransferase, EC 2.4.2.-
   Glyceraldehyde 3-phosphate + L-glutamine + D-ribulose 5-phosphate(2-) → L-glutamate + 3 H2O + H+ + phosphate + Pyridoxal 5-phosphate  (cytosol)
   Genes: SEA486_RS00790 or SEA486_RS00785

6. Pyridoxal Kinase, EC 2.7.1.35
   ATP + Pyridoxal → ADP + H+ + Pyridoxal 5-phosphate  (cytosol)
   Genes: 904143.3.204_12.peg